Pathway: Metabolic pathways - Faecalibacter bovis (part 4 of 5)
KEGG pathway fbo01100
Organism: Faecalibacter bovis (Prokaryotes > Bacteria > Bacteroidota > Faecalibacter)
The steps and any description are KEGG's general ones. This genome's genes are matched to them by orthology.

[Further reactions]
2-Oxo-3-hydroxy-4-phosphobutanoate <=> O-Phospho-4-hydroxy-L-threonine. O-Phospho-4-hydroxy-L-threonine + 2-Oxoglutarate <=> 2-Oxo-3-hydroxy-4-phosphobutanoate + L-Glutamate (R05085, EC 2.6.1.52). Catalysed by phosphoserine aminotransferase: serC.
3-Amino-2-oxopropyl phosphate <=> Pyridoxine phosphate. 3-Amino-2-oxopropyl phosphate + 1-Deoxy-D-xylulose 5-phosphate <=> Pyridoxine phosphate + Orthophosphate + 2 H2O (R05838, EC 2.6.99.2). Catalysed by pyridoxine 5-phosphate synthase: J9309_03435.
Pyridoxine phosphate <=> Pyridoxal phosphate. Pyridoxine phosphate + Oxygen <=> Hydrogen peroxide + Pyridoxal phosphate (R00278, EC 1.4.3.5). Catalysed by pyridoxamine 5'-phosphate oxidase: pdxH (J9309_11105).
IMP <=> Inosine. IMP + H2O <=> Inosine + Orthophosphate (R01126, EC 3.1.3.5). Catalysed by 5'-nucleotidase: J9309_11910; 5'/3'-nucleotidase: surE.
AMP <=> Adenosine. AMP + H2O <=> Adenosine + Orthophosphate (R00183, EC 3.1.3.5). Catalysed by 5'-nucleotidase: J9309_11910; 5'/3'-nucleotidase: surE.
Inosine <=> Hypoxanthine. Inosine + Orthophosphate <=> Hypoxanthine + alpha-D-Ribose 1-phosphate (R01863, EC 2.4.2.1). Catalysed by purine-nucleoside phosphorylase: J9309_13360.
Thiamin monophosphate <=> Thiamine. Thiamin monophosphate + H2O <=> Thiamine + Orthophosphate (R02135, EC 3.1.3.1, 3.1.3.100). Catalysed by alkaline phosphatase: J9309_10205; ribosome biogenesis GTPase / thiamine phosphate phosphatase: rsgA (J9309_05910).
Thiamine <=> Thiamin diphosphate. ATP + Thiamine <=> AMP + Thiamin diphosphate (R00619, EC 2.7.6.2). Catalysed by thiamine pyrophosphokinase: J9309_11415.
2-trans,6-trans-Farnesal <=> Farnesoic acid. 2-trans,6-trans-Farnesal + NAD+ + H2O <=> Farnesoic acid + NADH + H+ (R08146, EC 1.2.1.3). Catalysed by aldehyde dehydrogenase (NAD+): J9309_11560.
Carbamoyl phosphate <=> N-Carbamoyl-L-aspartate. Carbamoyl phosphate + L-Aspartate <=> Orthophosphate + N-Carbamoyl-L-aspartate (R01397, EC 2.1.3.2). Catalysed by aspartate carbamoyltransferase catalytic subunit: J9309_01585.
(S)-Dihydroorotate <=> Orotate. (S)-Dihydroorotate + Quinone <=> Orotate + Hydroquinone (R01868, EC 1.3.5.2). Catalysed by dihydroorotate dehydrogenase: J9309_02160.
Orotate + 5-Phospho-alpha-D-ribose 1-diphosphate <=> Orotidine 5'-phosphate. Orotidine 5'-phosphate + Diphosphate <=> Orotate + 5-Phospho-alpha-D-ribose 1-diphosphate (R01870, EC 2.4.2.10). Catalysed by uridine monophosphate synthetase: J9309_06250.
Orotidine 5'-phosphate <=> UMP. Orotidine 5'-phosphate <=> UMP + CO2 (R00965, EC 4.1.1.23). Catalysed by uridine monophosphate synthetase: J9309_06250.
ADP-glucose <=> Amylose. ADP-glucose + Amylose <=> ADP + Amylose (R02421, EC 2.4.1.21). Catalysed by starch synthase: J9309_05145.
S-Adenosyl-L-homocysteine <=> S-Ribosyl-L-homocysteine. S-Adenosyl-L-homocysteine + H2O <=> S-Ribosyl-L-homocysteine + Adenine (R00194, EC 3.2.2.9). Catalysed by adenosylhomocysteine nucleosidase: J9309_00960.
7,8-Dihydroneopterin 3'-triphosphate <=> 6-Pyruvoyltetrahydropterin. 7,8-Dihydroneopterin 3'-triphosphate <=> 6-Pyruvoyltetrahydropterin + Triphosphate (R04286, EC 4.2.3.12). Catalysed by 6-pyruvoyltetrahydropterin/6-carboxytetrahydropterin synthase: J9309_02020, J9309_05105.
N-Acetylornithine <=> L-Ornithine. N-Acetylornithine + H2O <=> Acetate + L-Ornithine (R00669, EC 3.5.1.16). Catalysed by acetylornithine deacetylase: J9309_07635.
3-(4-Hydroxyphenyl)pyruvate <=> Homogentisate. 3-(4-Hydroxyphenyl)pyruvate + Oxygen <=> Homogentisate + CO2 (R02521, EC 1.13.11.27). Catalysed by 4-hydroxyphenylpyruvate dioxygenase: hppD (J9309_10935).
Homogentisate <=> 4-Maleylacetoacetate. Homogentisate + Oxygen <=> 4-Maleylacetoacetate (R02519, EC 1.13.11.5). Catalysed by homogentisate 1,2-dioxygenase: J9309_10930.
L-Serine <=> Pyruvate. L-Serine <=> Pyruvate + Ammonia (R00220, EC 4.3.1.17). Catalysed by L-serine dehydratase: J9309_10590.
3-Aminopropanal <=> beta-Alanine. 3-Aminopropanal + NAD+ + H2O <=> beta-Alanine + NADH + H+ (R00904, EC 1.2.1.3). Catalysed by aldehyde dehydrogenase (NAD+): J9309_11560.
N4-Acetylaminobutanal <=> 4-Acetamidobutanoate. N4-Acetylaminobutanal + NAD+ + H2O <=> 4-Acetamidobutanoate + NADH + H+ (R05050, EC 1.2.1.3). Catalysed by aldehyde dehydrogenase (NAD+): J9309_11560.
Sulfite <=> Hydrogen sulfide. Hydrogen sulfide + 3 NADP+ + 3 H2O <=> Sulfite + 3 NADPH + 3 H+ (R00858, EC 1.8.1.2). Catalysed by sulfite reductase (NADPH) flavoprotein alpha-component: J9309_03640.
UDP-alpha-D-galactose <=> UDP-glucose. UDP-glucose <=> UDP-alpha-D-galactose (R00291, EC 5.1.3.2). Catalysed by UDP-glucose 4-epimerase: galE (J9309_01965).
1-Acyl-sn-glycerol 3-phosphate <=> Phosphatidate. Phosphatidate + CoA <=> 1-Acyl-sn-glycerol 3-phosphate + Acyl-CoA (R02241, EC 2.3.1.51). Catalysed by 1-acyl-sn-glycerol-3-phosphate acyltransferase: J9309_04635, J9309_10385.
2,5-Dioxopentanoate <=> 2-Oxoglutarate. 2,5-Dioxopentanoate + NADP+ + H2O <=> 2-Oxoglutarate + NADPH + H+ (R00264, EC 1.2.1.3). Catalysed by aldehyde dehydrogenase (NAD+): J9309_11560.
L-Ornithine <=> L-Glutamate 5-semialdehyde. L-Ornithine + 2-Oxoglutarate <=> L-Glutamate 5-semialdehyde + L-Glutamate (R00667, EC 2.6.1.13). Catalysed by ornithine--oxo-acid transaminase: rocD (J9309_12300).
UDP-N-acetyl-D-galactosamine <=> UDP-N-acetyl-D-galactosaminuronic acid. UDP-N-acetyl-D-galactosamine + 2 NAD+ + H2O <=> UDP-N-acetyl-D-galactosaminuronic acid + 2 NADH + 2 H+ (R06894, EC 1.1.1.-). Catalysed by UDP-N-acetyl-D-glucosamine/UDP-N-acetyl-D-galactosamine dehydrogenase: J9309_04745.
alpha-Carotene <=> Zeinoxanthin. alpha-Carotene + 2 Reduced ferredoxin + H+ + Oxygen <=> Zeinoxanthin + 2 Oxidized ferredoxin + H2O (R07530, EC 1.14.15.24). Catalysed by beta-carotene 3-hydroxylase: J9309_10830.
Canthaxanthin <=> Phoenicoxanthin. Canthaxanthin + 2 Reduced ferredoxin + H+ + Oxygen <=> Phoenicoxanthin + 2 Oxidized ferredoxin + H2O (R07568, EC 1.14.15.24). Catalysed by beta-carotene 3-hydroxylase: J9309_10830.
Phoenicoxanthin <=> Astaxanthin. Phoenicoxanthin + 2 Reduced ferredoxin + H+ + Oxygen <=> Astaxanthin + 2 Oxidized ferredoxin + H2O (R07572, EC 1.14.15.24). Catalysed by beta-carotene 3-hydroxylase: J9309_10830.
1,6-Anhydro-N-acetyl-beta-muramate <=> N-Acetylmuramic acid 6-phosphate. ATP + 1,6-Anhydro-N-acetyl-beta-muramate + H2O <=> ADP + N-Acetylmuramic acid 6-phosphate (R12755, EC 2.7.1.170). Catalysed by anhydro-N-acetylmuramic acid kinase: J9309_03250.
Succinate semialdehyde <=> Succinate. Succinate semialdehyde + NAD+ + H2O <=> Succinate + NADH + H+ (R00713, EC 1.2.1.16). Catalysed by succinate-semialdehyde dehydrogenase / glutarate-semialdehyde dehydrogenase: J9309_00515.
Succinate semialdehyde <=> Succinate. Succinate semialdehyde + NADP+ + H2O <=> Succinate + NADPH + H+ (R00714, EC 1.2.1.16, 1.2.1.79). Catalysed by succinate-semialdehyde dehydrogenase / glutarate-semialdehyde dehydrogenase: J9309_00515.
alpha-D-Glucose 6-phosphate <=> D-Glucose 1-phosphate. D-Glucose 1-phosphate <=> alpha-D-Glucose 6-phosphate (R00959, EC 5.4.2.2). Catalysed by phosphoglucomutase: J9309_07225.
L-Arogenate <=> L-Phenylalanine. L-Arogenate <=> L-Phenylalanine + H2O + CO2 (R00691, EC 4.2.1.51). Catalysed by prephenate dehydratase: J9309_05930.
gamma-L-Glutamyl-L-cysteine <=> Glutathione. ATP + gamma-L-Glutamyl-L-cysteine + Glycine <=> ADP + Orthophosphate + Glutathione (R00497, EC 6.3.2.3). Catalysed by glutathione synthase: gshB (J9309_06400).
D-Glucose 1-phosphate <=> D-Glucose 6-phosphate (R08639, EC 5.4.2.2). Catalysed by phosphoglucomutase: J9309_07225.
UDP-N-acetyl-alpha-D-glucosamine <=> UDP-N-acetyl-D-mannosamine (R00420, EC 5.1.3.14). Catalysed by UDP-N-acetylglucosamine 2-epimerase (non-hydrolysing): wecB (J9309_05035).
Hexadecanoic acid <=> Palmitoyl-CoA. ATP + Hexadecanoic acid + CoA <=> AMP + Palmitoyl-CoA + Diphosphate (R01280, EC 6.2.1.3). Catalysed by long-chain-fatty-acid---CoA ligase: J9309_08805, J9309_09450, J9309_09455, J9309_09460, J9309_09465, J9309_13400.
Ubiquinone + NADH + H+ => Ubiquinol + NAD+. Ubiquinone + NADH + H+ + 4 H+ <=> Ubiquinol + NAD+ + 4 H+ (R11945, EC 7.1.1.2). Catalysed by NADH-quinone oxidoreductase subunit A: J9309_05615; NADH-quinone oxidoreductase subunit B: J9309_05620; NADH-quinone oxidoreductase subunit C: J9309_05625; NADH-quinone oxidoreductase subunit D: J9309_05630; NADH-quinone oxidoreductase subunit E: J9309_05635; NADH-quinone oxidoreductase subunit F: nuoF (J9309_05640); NADH-quinone oxidoreductase subunit G: J9309_05645; NADH-quinone oxidoreductase subunit H: nuoH (J9309_05650); NADH-quinone oxidoreductase subunit I: nuoI (J9309_05655); NADH-quinone oxidoreductase subunit J: J9309_05660; NADH-quinone oxidoreductase subunit K: nuoK (J9309_05665); NADH-quinone oxidoreductase subunit L: nuoL (J9309_05670); NADH-quinone oxidoreductase subunit M: J9309_05675; NADH-quinone oxidoreductase subunit N: J9309_05680.
D-Ribose 5-phosphate <=> 5-Phospho-alpha-D-ribose 1-diphosphate. ATP + D-Ribose 5-phosphate <=> AMP + 5-Phospho-alpha-D-ribose 1-diphosphate (R01049, EC 2.7.6.1). Catalysed by ribose-phosphate pyrophosphokinase: J9309_05565.
2-Oxoadipate <=> Glutaryl-CoA. 2-Oxoadipate + CoA + NAD+ <=> Glutaryl-CoA + CO2 + NADH + H+ (R01933, EC 1.2.1.-). Catalysed by dihydrolipoyl dehydrogenase: lpdA; 2-oxoglutarate dehydrogenase E2 component (dihydrolipoamide succinyltransferase): J9309_06840, odhB, J9309_12080.
Malonyl-[acyl-carrier protein] + Hexadecanoyl-[acp] <=> 3-Oxostearoyl-[acp]. Hexadecanoyl-[acp] + Malonyl-[acyl-carrier protein] <=> 3-Oxostearoyl-[acp] + Acyl-carrier protein + CO2 (R07762, EC 2.3.1.179). Catalysed by 3-oxoacyl-[acyl-carrier-protein] synthase II: fabF.
3-Oxostearoyl-[acp] <=> (3R)-3-Hydroxyoctadecanoyl-[acyl-carrier protein]. 3-Oxostearoyl-[acp] + NADPH + H+ <=> (3R)-3-Hydroxyoctadecanoyl-[acyl-carrier protein] + NADP+ (R07763, EC 1.1.1.100). Catalysed by 3-oxoacyl-[acyl-carrier protein] reductase: fabG.
(2E)-Octadecenoyl-[acp] <=> Octadecanoyl-[acyl-carrier protein]. (2E)-Octadecenoyl-[acp] + NADH + H+ <=> Octadecanoyl-[acyl-carrier protein] + NAD+ (R07765, EC 1.3.1.9). Catalysed by enoyl-[acyl-carrier protein] reductase I: J9309_12480; enoyl-[acyl-carrier protein] reductase II: J9309_09965.
Octanoic acid <=> [Lipoyl-carrier protein E2]-N6-octanoyl-L-lysine. ATP + Octanoic acid + Lipoyl-carrier protein E2 <=> [Lipoyl-carrier protein E2]-N6-octanoyl-L-lysine + AMP + Diphosphate (R12429, EC 6.3.1.20). Catalysed by lipoate---protein ligase: J9309_12465.
Links beta-Carotene and Zeaxanthin. beta-Carotene + 4 Reduced ferredoxin + 2 H+ + 2 Oxygen <=> Zeaxanthin + 4 Oxidized ferredoxin + 2 H2O (R09747, EC 1.14.15.24). Catalysed by beta-carotene 3-hydroxylase: J9309_10830.
Acyl-carrier protein <=> Pantetheine 4'-phosphate. Acyl-carrier protein + H2O <=> Pantetheine 4'-phosphate + Apo-[acyl-carrier protein] (R01623, EC 3.1.4.14). Catalysed by acyl carrier protein phosphodiesterase: J9309_07170.
Hexadecanoyl-[acp] <=> Hexadecenoyl-[acyl-carrier protein]. Hexadecanoyl-[acp] + 2 Reduced ferredoxin + Oxygen + 2 H+ <=> Hexadecenoyl-[acyl-carrier protein] + 2 Oxidized ferredoxin + 2 H2O (R08161, EC 1.14.19.2). Catalysed by acyl-[acyl-carrier protein] desaturase: J9309_10390.
Acetoacetyl-CoA <=> Acetoacetate. Succinyl-CoA + Acetoacetate <=> Succinate + Acetoacetyl-CoA (R00410, EC 2.8.3.5). Catalysed by 3-oxoacid CoA-transferase subunit A: J9309_10860; 3-oxoacid CoA-transferase subunit B: J9309_10855.
Acetoacetyl-CoA <=> (S)-3-Hydroxybutanoyl-CoA. (S)-3-Hydroxybutanoyl-CoA + NADP+ <=> Acetoacetyl-CoA + NADPH + H+ (R01976, EC 1.1.1.157). Catalysed by 3-hydroxybutyryl-CoA dehydrogenase: J9309_03055, J9309_12030.
(S)-3-Hydroxybutanoyl-CoA <=> (R)-3-Hydroxybutanoyl-CoA (R03276, EC 5.1.2.3). Catalysed by 3-hydroxyacyl-CoA dehydrogenase / enoyl-CoA hydratase / 3-hydroxybutyryl-CoA epimerase: J9309_08845.
Propanoyl-CoA <=> 2-Methylacetoacetyl-CoA. Propanoyl-CoA + Acetyl-CoA <=> CoA + 2-Methylacetoacetyl-CoA (R00927, EC 2.3.1.16). Catalysed by acetyl-CoA acyltransferase: J9309_07820.
L-Glutamate <=> L-Glutamine. L-Glutamine + H2O <=> L-Glutamate + Ammonia (R00256, EC 3.5.1.2, 6.3.5.5). Catalysed by glutaminase: J9309_06115; carbamoyl-phosphate synthase large subunit: J9309_04660, carB; carbamoyl-phosphate synthase small subunit: carA.
2-Oxoglutaramate <=> 2-Oxoglutarate. 2-Oxoglutaramate + H2O <=> 2-Oxoglutarate + Ammonia (R00269, EC 3.5.1.3). Catalysed by omega-amidase: J9309_06175.
L-Glutamate <=> D-Glutamate (R00260, EC 5.1.1.3). Catalysed by glutamate racemase: murI (J9309_12295).
L-Glutamate <=> (S)-1-Pyrroline-5-carboxylate. (S)-1-Pyrroline-5-carboxylate + NAD+ + 2 H2O <=> L-Glutamate + NADH + H+ (R00707, EC 1.2.1.88). Catalysed by 1-pyrroline-5-carboxylate dehydrogenase: pruA.
Glyoxylate <=> Glycolate. Glycolate + NADP+ <=> Glyoxylate + NADPH + H+ (R00465, EC 1.1.1.79). Catalysed by glyoxylate/hydroxypyruvate reductase: J9309_12920.
(4R)-4-Hydroxy-2-oxoglutarate <=> L-erythro-4-Hydroxyglutamate. L-erythro-4-Hydroxyglutamate + 2-Oxoglutarate <=> (4R)-4-Hydroxy-2-oxoglutarate + L-Glutamate (R05052, EC 2.6.1.1). Catalysed by aspartate aminotransferase: J9309_03030, J9309_10000.
L-erythro-4-Hydroxyglutamate <=> L-1-Pyrroline-3-hydroxy-5-carboxylate. L-1-Pyrroline-3-hydroxy-5-carboxylate + NAD+ + 2 H2O <=> L-erythro-4-Hydroxyglutamate + NADH + H+ (R04444, EC 1.2.1.88). Catalysed by 1-pyrroline-5-carboxylate dehydrogenase: pruA.
L-erythro-4-Hydroxyglutamate <=> L-1-Pyrroline-3-hydroxy-5-carboxylate. L-1-Pyrroline-3-hydroxy-5-carboxylate + NADP+ + 2 H2O <=> L-erythro-4-Hydroxyglutamate + NADPH + H+ (R04445, EC 1.2.1.88). Catalysed by 1-pyrroline-5-carboxylate dehydrogenase: pruA.
L-erythro-4-Hydroxyglutamate <=> L-4-Hydroxyglutamate semialdehyde. L-erythro-4-Hydroxyglutamate + NADH + H+ <=> L-4-Hydroxyglutamate semialdehyde + NAD+ + H2O (R05051, EC 1.2.1.88). Catalysed by 1-pyrroline-5-carboxylate dehydrogenase: pruA.
Glycine <=> L-2-Amino-3-oxobutanoic acid. Acetyl-CoA + Glycine <=> CoA + L-2-Amino-3-oxobutanoic acid (R00371, EC 2.3.1.29). Catalysed by glycine C-acetyltransferase: J9309_08440, J9309_10245.
Glycine <=> L-Threonine. L-Threonine <=> Glycine + Acetaldehyde (R00751, EC 4.1.2.48). Catalysed by threonine aldolase: J9309_03085.
Acetate <=> Acetyl adenylate. ATP + Acetate <=> Diphosphate + Acetyl adenylate (R00316, EC 6.2.1.1). Catalysed by acetyl-CoA synthetase: acs.
Acetyl adenylate <=> Acetyl-CoA. Acetyl adenylate + CoA <=> AMP + Acetyl-CoA (R00236, EC 6.2.1.1). Catalysed by acetyl-CoA synthetase: acs.
Acetaldehyde <=> Acetate. Acetaldehyde + NAD+ + H2O <=> Acetate + NADH + H+ (R00710, EC 1.2.1.3). Catalysed by aldehyde dehydrogenase (NAD+): J9309_11560.
Acetaldehyde <=> Acetate. Acetaldehyde + NADP+ + H2O <=> Acetate + NADPH + H+ (R00711, EC 1.2.1.-). Catalysed by aldehyde dehydrogenase: J9309_05310.
alpha-D-Ribose 1,2-cyclic phosphate 5-phosphate <=> D-Ribose 1,5-bisphosphate. alpha-D-Ribose 1,2-cyclic phosphate 5-phosphate + H2O <=> D-Ribose 1,5-bisphosphate (R10205, EC 3.1.4.55). Catalysed by phosphoribosyl 1,2-cyclic phosphate phosphodiesterase: J9309_06080.
Pyruvate <=> Acetyl-CoA. Pyruvate + CoA + NAD+ <=> Acetyl-CoA + CO2 + NADH + H+ (R00209, EC 1.2.1.104). Catalysed by pyruvate dehydrogenase E1 component subunit alpha: pdhA (J9309_07535); pyruvate dehydrogenase E1 component subunit beta: J9309_04055; dihydrolipoyl dehydrogenase: lpdA; pyruvate dehydrogenase E2 component (dihydrolipoyllysine-residue acetyltransferase): J9309_07540.
Pyruvate <=> L-Cysteine. L-Cysteine + H2O <=> Hydrogen sulfide + Pyruvate + Ammonia (R00782, EC 4.4.1.13). Catalysed by cysteine-S-conjugate beta-lyase: J9309_04095.
L-Cystine <=> Thiocysteine. L-Cystine + H2O <=> Pyruvate + Ammonia + Thiocysteine (R02408, EC 4.4.1.13). Catalysed by cysteine-S-conjugate beta-lyase: J9309_04095.
L-Cysteate <=> 3-Sulfopyruvate. L-Cysteate + 2-Oxoglutarate <=> 3-Sulfopyruvate + L-Glutamate (R02433, EC 2.6.1.1). Catalysed by aspartate aminotransferase: J9309_03030, J9309_10000.
D-Alanine <=> D-Alanyl-D-alanine. ATP + 2 D-Alanine <=> ADP + Orthophosphate + D-Alanyl-D-alanine (R01150, EC 6.3.2.4). Catalysed by D-alanine-D-alanine ligase: J9309_01915.
Pyruvate <=> Mercaptopyruvate. Mercaptopyruvate + Thioredoxin <=> Hydrogen sulfide + Pyruvate + Thioredoxin disulfide (R03105, EC 2.8.1.2). Catalysed by thiosulfate/3-mercaptopyruvate sulfurtransferase: J9309_11820.
3-Sulfinylpyruvate <=> 3-Sulfino-L-alanine. 3-Sulfino-L-alanine + 2-Oxoglutarate <=> 3-Sulfinylpyruvate + L-Glutamate (R02619, EC 2.6.1.1). Catalysed by aspartate aminotransferase: J9309_03030, J9309_10000.
L-Cysteine + [Enzyme]-cysteine <=> [Enzyme]-S-sulfanylcysteine. [Enzyme]-cysteine + L-Cysteine <=> [Enzyme]-S-sulfanylcysteine + L-Alanine (R07460, EC 2.8.1.7). Catalysed by cysteine desulfurase: J9309_10435.
Mercaptopyruvate <=> L-Cysteine. L-Cysteine + 2-Oxoglutarate <=> Mercaptopyruvate + Glutamate (R00896, EC 2.6.1.1). Catalysed by aspartate aminotransferase: J9309_03030, J9309_10000.
Phosphoenolpyruvate <=> Pyruvate. Nucleoside triphosphate + Pyruvate <=> NDP + Phosphoenolpyruvate (R02320, EC 2.7.1.40). Catalysed by pyruvate kinase: pyk.
Oxaloacetate <=> L-Aspartate. L-Aspartate + H2O + Oxygen <=> Oxaloacetate + Ammonia + Hydrogen peroxide (R00357, EC 1.4.3.16). Catalysed by L-aspartate oxidase: nadB.
2-Oxoglutarate <=> Succinyl-CoA. 2-Oxoglutarate + CoA + NAD+ <=> Succinyl-CoA + CO2 + NADH + H+ (R08549, EC 1.2.1.105). Catalysed by 2-oxoglutarate dehydrogenase E1 component: J9309_08980; dihydrolipoyl dehydrogenase: lpdA; 2-oxoglutarate dehydrogenase E2 component (dihydrolipoamide succinyltransferase): J9309_06840, odhB, J9309_12080.
D-Glutamate <=> D-Glutamine. D-Glutamine + H2O <=> D-Glutamate + Ammonia (R01579, EC 3.5.1.2). Catalysed by glutaminase: J9309_06115.
2-Methylprop-2-enoyl-CoA <=> (S)-3-Hydroxyisobutyryl-CoA. 2-Methylprop-2-enoyl-CoA + H2O <=> (S)-3-Hydroxyisobutyryl-CoA (R04224, EC 4.2.1.17). Catalysed by 3-hydroxyacyl-CoA dehydrogenase / enoyl-CoA hydratase / 3-hydroxybutyryl-CoA epimerase: J9309_08845.
(S)-Methylmalonate semialdehyde <=> Methylmalonate. (S)-Methylmalonate semialdehyde + NAD+ + H2O <=> Methylmalonate + NADH + H+ (R03869, EC 1.2.1.3). Catalysed by aldehyde dehydrogenase (NAD+): J9309_11560.
(9Z,12Z,15Z)-Octadecatrienoic acid <=> Phosphatidylcholine. Phosphatidylcholine + H2O <=> 1-Acyl-sn-glycero-3-phosphocholine + (9Z,12Z,15Z)-Octadecatrienoic acid (R07859, EC 3.1.1.4). Catalysed by phospholipase A1/A2: J9309_11860.
(9Z,12Z,15Z)-Octadecatrienoic acid <=> Phosphatidylcholine. Phosphatidylcholine + H2O <=> 2-Acyl-sn-glycero-3-phosphocholine + (9Z,12Z,15Z)-Octadecatrienoic acid (R07860, EC 3.1.1.32). Catalysed by phospholipase A1/A2: J9309_11860.
Phenylpyruvate <=> 2-Hydroxyphenylacetate. Phenylpyruvate + Oxygen <=> 2-Hydroxyphenylacetate + CO2 (R01372, EC 1.13.11.27). Catalysed by 4-hydroxyphenylpyruvate dioxygenase: hppD.
L-Phenylalanine <=> 2-Phenylacetamide. L-Phenylalanine + Oxygen <=> 2-Phenylacetamide + CO2 (R00698, EC 1.11.1.21). Catalysed by catalase-peroxidase: katG (J9309_00930).
4-Coumaryl alcohol <=> p-Hydroxyphenyl lignin (R04007, EC 1.11.1.21). Catalysed by catalase-peroxidase: katG.
Coniferyl alcohol <=> Guaiacyl lignin (R02596, EC 1.11.1.21). Catalysed by catalase-peroxidase: katG.
Sinapyl alcohol <=> Syringyl lignin (R03919, EC 1.11.1.21). Catalysed by catalase-peroxidase: katG.
Itaconate <=> Itaconyl-CoA. ATP + Itaconate + CoA <=> ADP + Orthophosphate + Itaconyl-CoA (R02404, EC 6.2.1.5). Catalysed by succinyl-CoA synthetase alpha subunit: sucD; succinyl-CoA synthetase beta subunit: sucC.
Glycerone phosphate <=> Methylglyoxal. Glycerone phosphate <=> Methylglyoxal + Orthophosphate (R01016, EC 4.2.3.3). Catalysed by methylglyoxal synthase: J9309_12425.
GTP <=> Guanosine 3'-diphosphate 5'-triphosphate. ATP + GTP <=> AMP + Guanosine 3'-diphosphate 5'-triphosphate (R00429, EC 2.7.6.5). Catalysed by GTP diphosphokinase / guanosine-3',5'-bis(diphosphate) 3'-diphosphatase: J9309_11670.
Guanosine 3'-diphosphate 5'-triphosphate <=> Guanosine 3',5'-bis(diphosphate). Guanosine 3'-diphosphate 5'-triphosphate + H2O <=> Guanosine 3',5'-bis(diphosphate) + Orthophosphate (R03409, EC 3.6.1.11, 3.6.1.40). Catalysed by exopolyphosphatase / guanosine-5'-triphosphate,3'-diphosphate pyrophosphatase: J9309_09265.
Guanosine 3',5'-bis(diphosphate) <=> GDP. Guanosine 3',5'-bis(diphosphate) + H2O <=> GDP + Diphosphate (R00336, EC 3.1.7.2). Catalysed by GTP diphosphokinase / guanosine-3',5'-bis(diphosphate) 3'-diphosphatase: J9309_11670.
GDP <=> GTP. GTP + Pyruvate <=> GDP + Phosphoenolpyruvate (R00430, EC 2.7.1.40). Catalysed by pyruvate kinase: pyk.
Guanine <=> GMP. GMP + Diphosphate <=> Guanine + 5-Phospho-alpha-D-ribose 1-diphosphate (R01229, EC 2.4.2.22, 2.4.2.8). Catalysed by hypoxanthine phosphoribosyltransferase: hpt (J9309_02170); xanthine phosphoribosyltransferase: xpt (J9309_00575).
Xanthine <=> Xanthosine 5'-phosphate. Xanthosine 5'-phosphate + Diphosphate <=> Xanthine + 5-Phospho-alpha-D-ribose 1-diphosphate (R02142, EC 2.4.2.22, 2.4.2.8). Catalysed by hypoxanthine phosphoribosyltransferase: hpt; xanthine phosphoribosyltransferase: xpt.
Xanthosine 5'-phosphate <=> Xanthosine. Xanthosine 5'-phosphate + H2O <=> Xanthosine + Orthophosphate (R02719, EC 3.1.3.5). Catalysed by 5'-nucleotidase: J9309_11910; 5'/3'-nucleotidase: surE.
Xanthosine <=> Xanthine. Xanthosine + Orthophosphate <=> Xanthine + alpha-D-Ribose 1-phosphate (R02297, EC 2.4.2.1). Catalysed by purine-nucleoside phosphorylase: J9309_13360.
dGTP <=> dGMP. dGTP + H2O <=> dGMP + Diphosphate (R01855, EC 3.6.1.-). Catalysed by XTP/dITP diphosphohydrolase: rdgB (J9309_01040).
dGTP <=> Deoxyguanosine. dGTP + H2O <=> Deoxyguanosine + Triphosphate (R01856, EC 3.1.5.1). Catalysed by dGTPase: dgt (J9309_01350).
Deoxyguanosine <=> dGMP. dGMP + H2O <=> Deoxyguanosine + Orthophosphate (R01968, EC 3.1.3.5). Catalysed by 5'-nucleotidase: J9309_11910; 5'/3'-nucleotidase: surE.
Deoxyguanosine <=> Guanine. Deoxyguanosine + Orthophosphate <=> Guanine + 2-Deoxy-D-ribose 1-phosphate (R01969, EC 2.4.2.1). Catalysed by purine-nucleoside phosphorylase: J9309_13360.
Dihydrofolate <=> Folate. Dihydrofolate + NAD+ <=> Folate + NADH + H+ (R02235, EC 1.5.1.3). Catalysed by dihydrofolate reductase: J9309_02920.
Folate <=> Tetrahydrofolate. Tetrahydrofolate + 2 NAD+ <=> Folate + 2 NADH + 2 H+ (R00937, EC 1.5.1.3). Catalysed by dihydrofolate reductase: J9309_02920.
Folinic acid <=> 5,10-Methenyltetrahydrofolate. ATP + Folinic acid + H+ <=> ADP + Orthophosphate + 5,10-Methenyltetrahydrofolate (R02301, EC 6.3.3.2). Catalysed by 5-formyltetrahydrofolate cyclo-ligase: J9309_05525.
Tetrahydrofolate <=> 10-Formyltetrahydrofolate. L-Methionyl-tRNA + 10-Formyltetrahydrofolate <=> Tetrahydrofolate + N-Formylmethionyl-tRNA (R03940, EC 2.1.2.9). Catalysed by methionyl-tRNA formyltransferase: fmt (J9309_11115).
Tetrahydrofolate <=> 5,10-Methenyltetrahydrofolate. 5'-Phosphoribosylglycinamide + 5,10-Methenyltetrahydrofolate + H2O <=> 5'-Phosphoribosyl-N-formylglycinamide + Tetrahydrofolate (R04326, EC 2.1.2.2). Catalysed by phosphoribosylglycinamide formyltransferase 1: purN, J9309_13180.
Folate <=> Tetrahydrofolate. Tetrahydrofolate + 2 NADP+ <=> Folate + 2 NADPH + 2 H+ (R00940, EC 1.5.1.3). Catalysed by dihydrofolate reductase: J9309_02920.
Dihydrofolate <=> Folate. Dihydrofolate + NADP+ <=> Folate + NADPH + H+ (R02236, EC 1.5.1.3). Catalysed by dihydrofolate reductase: J9309_02920.
Thiosulfate <=> Sulfite. Thiosulfate + Cyanide ion <=> Sulfite + Thiocyanate (R01931, EC 2.8.1.1). Catalysed by thiosulfate/3-mercaptopyruvate sulfurtransferase: J9309_11820; thiosulfate sulfurtransferase: J9309_10180.
Adenosine <=> Adenine. Adenosine + Orthophosphate <=> Adenine + alpha-D-Ribose 1-phosphate (R01561, EC 2.4.2.1). Catalysed by purine-nucleoside phosphorylase: J9309_13360.
AMP <=> Adenine. AMP + Diphosphate <=> Adenine + 5-Phospho-alpha-D-ribose 1-diphosphate (R00190, EC 2.4.2.7). Catalysed by adenine phosphoribosyltransferase: J9309_13575.
dATP <=> dADP. dATP + Pyruvate <=> dADP + Phosphoenolpyruvate (R01138, EC 2.7.1.40). Catalysed by pyruvate kinase: pyk.
dADP <=> dAMP. ATP + dAMP <=> ADP + dADP (R01547, EC 2.7.4.3). Catalysed by adenylate kinase: J9309_02165.
dAMP <=> Deoxyadenosine. dAMP + H2O <=> Deoxyadenosine + Orthophosphate (R02088, EC 3.1.3.5). Catalysed by 5'-nucleotidase: J9309_11910; 5'/3'-nucleotidase: surE.
Deoxyadenosine <=> Adenine. Deoxyadenosine + Orthophosphate <=> Adenine + 2-Deoxy-D-ribose 1-phosphate (R02557, EC 2.4.2.1). Catalysed by purine-nucleoside phosphorylase: J9309_13360.
dAMP <=> Deoxyadenosine. ATP + Deoxyadenosine <=> ADP + dAMP (R02089, EC 2.7.1.76). Catalysed by deoxyadenosine/deoxycytidine kinase: J9309_13070.
L-Methionine <=> L-Methionine S-oxide. L-Methionine + Thioredoxin disulfide + H2O <=> L-Methionine S-oxide + Thioredoxin (R02025, EC 1.8.4.14). Catalysed by L-methionine (R)-S-oxide reductase: J9309_02870.
Cob(I)yrinate a,c diamide <=> Adenosyl cobyrinate a,c diamide. Cob(I)yrinate a,c diamide + ATP <=> Adenosyl cobyrinate a,c diamide + Triphosphate (R05220, EC 2.5.1.17). Catalysed by cob(I)alamin adenosyltransferase: J9309_11420.
1-(5'-Phosphoribosyl)-5-amino-4-imidazolecarboxamide <=> 5-Amino-4-imidazolecarboxyamide. 1-(5'-Phosphoribosyl)-5-amino-4-imidazolecarboxamide + Diphosphate <=> 5-Amino-4-imidazolecarboxyamide + 5-Phospho-alpha-D-ribose 1-diphosphate (R04378, EC 2.4.2.7). Catalysed by adenine phosphoribosyltransferase: J9309_13575.
Hypoxanthine <=> Deoxyinosine. Deoxyinosine + Orthophosphate <=> Hypoxanthine + 2-Deoxy-D-ribose 1-phosphate (R02748, EC 2.4.2.1). Catalysed by purine-nucleoside phosphorylase: J9309_13360.
IMP <=> Hypoxanthine. IMP + Diphosphate <=> Hypoxanthine + 5-Phospho-alpha-D-ribose 1-diphosphate (R01132, EC 2.4.2.8). Catalysed by hypoxanthine phosphoribosyltransferase: hpt.
Dimethylallyl diphosphate <=> tRNA containing 6-isopentenyladenosine. Dimethylallyl diphosphate + tRNA adenine <=> Diphosphate + tRNA containing 6-isopentenyladenosine (R01122, EC 2.5.1.75). Catalysed by tRNA dimethylallyltransferase: miaA (J9309_11985).
3-Methyl-2-oxobutanoic acid <=> [Dihydrolipoyllysine-residue (2-methylpropanoyl)transferase] S-(2-methylpropanoyl)dihydrolipoyllysine. 3-Methyl-2-oxobutanoic acid + Enzyme N6-(lipoyl)lysine <=> [Dihydrolipoyllysine-residue (2-methylpropanoyl)transferase] S-(2-methylpropanoyl)dihydrolipoyllysine + CO2 (R01701, EC 1.2.4.4). Catalysed by 2-oxoisovalerate dehydrogenase E1 component: J9309_12075.
2-Oxobutanoate <=> 2-(alpha-Hydroxypropyl)thiamine diphosphate. 2-Oxobutanoate + Thiamin diphosphate <=> 2-(alpha-Hydroxypropyl)thiamine diphosphate + CO2 (R10996, EC 1.2.4.4). Catalysed by 2-oxoisovalerate dehydrogenase E1 component: J9309_12075.
2-(alpha-Hydroxypropyl)thiamine diphosphate <=> Enzyme N6-(S-propyldihydrolipoyl)lysine. 2-(alpha-Hydroxypropyl)thiamine diphosphate + Enzyme N6-(lipoyl)lysine <=> Enzyme N6-(S-propyldihydrolipoyl)lysine + Thiamin diphosphate (R10997, EC 1.2.4.4). Catalysed by 2-oxoisovalerate dehydrogenase E1 component: J9309_12075.
(S)-3-Methyl-2-oxopentanoic acid <=> [Dihydrolipoyllysine-residue (2-methylpropanoyl)transferase] S-(2-methylbutanoyl)dihydrolipoyllysine. (S)-3-Methyl-2-oxopentanoic acid + Enzyme N6-(lipoyl)lysine <=> [Dihydrolipoyllysine-residue (2-methylpropanoyl)transferase] S-(2-methylbutanoyl)dihydrolipoyllysine + CO2 (R04225, EC 1.2.4.4). Catalysed by 2-oxoisovalerate dehydrogenase E1 component: J9309_12075.
D-Fructose 1-phosphate <=> Glycerone phosphate. D-Fructose 1-phosphate <=> Glycerone phosphate + D-Glyceraldehyde (R02568, EC 4.1.2.13). Catalysed by fructose-bisphosphate aldolase, class II: fbaA.
alpha-D-Glucose <=> Dextrin. Dextrin + H2O <=> D-Glucose + Dextrin (R01791, EC 3.2.1.3). Catalysed by glucan 1,4-alpha-glucosidase: J9309_06670.
CTP <=> CMP. CTP + H2O <=> CMP + Diphosphate (R00515, EC 3.6.1.-). Catalysed by nucleoside triphosphate pyrophosphatase: maf (J9309_06440).
CMP <=> Cytidine. CMP + H2O <=> Cytidine + Orthophosphate (R00511, EC 3.1.3.5). Catalysed by 5'-nucleotidase: J9309_11910; 5'/3'-nucleotidase: surE.
Cytidine <=> Uridine. Cytidine + H2O <=> Uridine + Ammonia (R01878, EC 3.5.4.5). Catalysed by cytidine deaminase: J9309_07530.
Uracil <=> Cytosine. Cytosine + H2O <=> Uracil + Ammonia (R00974, EC 3.5.4.1). Catalysed by cytosine/creatinine deaminase: J9309_11680.
CMP <=> Cytidine. ATP + Cytidine <=> ADP + CMP (R00513, EC 2.7.1.48). Catalysed by uridine kinase: udk (J9309_13430).
CMP <=> Cytidine. UTP + Cytidine <=> UDP + CMP (R00516). Catalysed by uridine kinase: udk.
CMP <=> Cytidine. GTP + Cytidine <=> GDP + CMP (R00517, EC 2.7.1.48). Catalysed by uridine kinase: udk.
CMP <=> Cytidine. dATP + Cytidine <=> dADP + CMP (R01548). Catalysed by uridine kinase: udk.
CMP <=> Cytidine. dGTP + Cytidine <=> dGDP + CMP (R02091). Catalysed by uridine kinase: udk.
CMP <=> Cytidine. dCTP + Cytidine <=> dCDP + CMP (R02371). Catalysed by uridine kinase: udk.
CMP <=> Cytidine. dUTP + Cytidine <=> dUDP + CMP (R02372). Catalysed by uridine kinase: udk.
CDP <=> CMP. ATP + CMP <=> ADP + CDP (R00512, EC 2.7.4.25). Catalysed by CMP/dCMP kinase: J9309_06110.
dUMP <=> dCMP. dCMP + H2O <=> dUMP + Ammonia (R01663, EC 3.5.4.12). Catalysed by dCMP deaminase: J9309_02725.
(S)-5-Amino-3-oxohexanoic acid <=> L-3-Aminobutyryl-CoA. (S)-5-Amino-3-oxohexanoic acid + Acetyl-CoA <=> L-3-Aminobutyryl-CoA + Acetoacetate (R10564, EC 2.3.1.247). Catalysed by 3-keto-5-aminohexanoate cleavage enzyme: J9309_08815.
L-Serine <=> Dehydroalanine. L-Serine <=> Dehydroalanine + H2O (R00590, EC 4.3.1.17). Catalysed by L-serine dehydratase: J9309_10590.
L-Serine <=> L-Cysteine. L-Serine + Hydrogen sulfide <=> L-Cysteine + H2O (R00891, EC 4.2.1.22). Catalysed by cystathionine beta-synthase: J9309_08435, J9309_09160.
L-Serine <=> 5,10-Methylenetetrahydromethanopterin. L-Serine + 5,6,7,8-Tetrahydromethanopterin <=> 5,10-Methylenetetrahydromethanopterin + Glycine + H2O (R09099, EC 2.1.2.1). Catalysed by glycine hydroxymethyltransferase: J9309_03255.
Uroporphyrinogen I <=> Coproporphyrinogen I. Uroporphyrinogen I <=> Coproporphyrinogen I + 4 CO2 (R04972, EC 4.1.1.37). Catalysed by uroporphyrinogen decarboxylase: hemE.
alpha-D-Ribose 1-phosphate <=> D-Ribose 5-phosphate (R01057, EC 5.4.2.2). Catalysed by phosphoglucomutase: J9309_07225.
UMP <=> UTP. UTP + H2O <=> UMP + Diphosphate (R00662, EC 3.6.1.-). Catalysed by nucleoside triphosphate pyrophosphatase: maf.
UMP <=> Uridine. UMP + H2O <=> Uridine + Orthophosphate (R00963, EC 3.1.3.5). Catalysed by 5'-nucleotidase: J9309_11910; 5'/3'-nucleotidase: surE.
UMP <=> Uracil. UMP + Diphosphate <=> Uracil + 5-Phospho-alpha-D-ribose 1-diphosphate (R00966, EC 2.4.2.9). Catalysed by uracil phosphoribosyltransferase: upp (J9309_06295).
UMP <=> Uridine. UTP + Uridine <=> UDP + UMP (R00967). Catalysed by uridine kinase: udk.
UMP <=> Uridine. GTP + Uridine <=> GDP + UMP (R00968, EC 2.7.1.48). Catalysed by uridine kinase: udk.
UMP <=> Uridine. ITP + Uridine <=> IDP + UMP (R00970). Catalysed by uridine kinase: udk.
UMP <=> Uridine. dGTP + Uridine <=> dGDP + UMP (R01880). Catalysed by uridine kinase: udk.
UMP <=> Uridine. dTTP + Uridine <=> dTDP + UMP (R02097). Catalysed by uridine kinase: udk.
UMP <=> Uridine. dCTP + Uridine <=> dCDP + UMP (R02327). Catalysed by uridine kinase: udk.
UMP <=> Uridine. dUTP + Uridine <=> dUDP + UMP (R02332). Catalysed by uridine kinase: udk.
Thiamin diphosphate <=> Thiamin monophosphate. Thiamin diphosphate + H2O <=> Thiamin monophosphate + Orthophosphate (R00615, EC 3.6.1.-). Catalysed by ribosome biogenesis GTPase / thiamine phosphate phosphatase: rsgA.
